One subsystem of Lactobacillus salivarius str. Ren (Tjmoutinho/Lactobacillus), a genome-scale metabolic model of Ligilactobacillus salivarius str. Ren: 8 reactions and 10 genes.
The model file names no subsystems; reactions are grouped by the subsystem or pathway that their identifiers have in BiGG, VMH, KEGG or MetaCyc, so a group may be only a fragment of its pathway.

reaction | equation | compartment | EC | gene rule | PMID
(S)-2-Methyl-3-oxopropanoyl-CoA:pyruvate carboxyltransferase | Pyruvate + D-methylmalonyl-CoA ⇌ Oxaloacetate + Propionyl-CoA | cytosol | 2.1.3.1 | 1194971_._3_._peg_._195 | -
Malonyl-CoA:pyruvate carboxytransferase | Pyruvate + Malonyl-CoA ⇌ Acetyl-CoA + Oxaloacetate | cytosol | 2.1.3.1 | 1194971_._3_._peg_._195 | -
propanoyl-CoA:formate C-propanoyltransferase | CoA + 2-Oxobutyrate ⇌ Formate + Propionyl-CoA | cytosol | 2.3.1.-, 2.3.1.54 | 1194971_._3_._peg_._1758 | -
propanoyl-CoA:phosphate propanoyltransferase | Phosphate + Propionyl-CoA ⇌ CoA + Propionyl phosphate | cytosol | 2.3.1.-, 2.3.1.222, 2.3.1.8 | 1194971_._3_._peg_._1101 | -
ATP:propanoate phosphotransferase | ATP + Propionate ⇌ ADP + Propionyl phosphate | cytosol | 2.7.2.1, 2.7.2.15 | 1194971_._3_._peg_._1063 or 1194971_._3_._peg_._1261 | -
3-oxopropanoate:NADP+ oxidoreductase (CoA-malonylating) | NADP + CoA + 3-Oxopropanoate ⇌ NADPH + H+ + Malonyl-CoA | cytosol | 1.2.1.-, 1.2.1.18, 1.2.1.75 | 1194971_._3_._peg_._319 | -
(S)-Methylmalonyl-CoA hydrolase | H2O + D-methylmalonyl-CoA ⇌ CoA + H+ + Methylmalonate | cytosol | 3.1.2.17 | 1194971_._3_._peg_._1666 | -
2-Hydroxybutyrate:NAD+ oxidoreductase | NAD + 2-Hydroxybutyrate ⇌ NADH + H+ + 2-Oxobutyrate | cytosol | 1.1.1.27 | 1194971_._3_._peg_._1308 or 1194971_._3_._peg_._1532 or 1194971_._3_._peg_._658 | -

Genes: 1194971_._3_._peg_._195, 1194971_._3_._peg_._1758, 1194971_._3_._peg_._319, 1194971_._3_._peg_._1101, 1194971_._3_._peg_._1063, 1194971_._3_._peg_._1261, 1194971_._3_._peg_._1666, 1194971_._3_._peg_._1308, 1194971_._3_._peg_._1532, 1194971_._3_._peg_._658

Subsystem: Propanoate metabolism